One subsystem of E_eligens (behzadk/ParaGEM), a genome-scale metabolic model of an organism or community that the file does not name: 20 reactions and 29 genes.
The model file names no subsystems; reactions are grouped by the subsystem or pathway that their identifiers have in BiGG, VMH, KEGG or MetaCyc, so a group may be only a fragment of its pathway.

- Ethanol + NADP+ <=> Acetaldehyde + H+ + NADPH in the cytosol. Alcohol dehydrogenase (ethanol, NADP) (EC 1.1.1.1, 1.1.1.184, 1.1.1.2), encoded by ACR72482_1.
- D-Glycerate 2-phosphate <=> H2O + Phosphoenolpyruvate in the cytosol. Enolase (EC 4.2.1.11), encoded by ACR72390_1.
- ADP + H+ + Phosphoenolpyruvate => ATP + Pyruvate in the cytosol. Pyruvate kinase (EC 2.7.1.40), encoded by ACR72133_1.
- L-Lactate + NAD+ <=> H+ + NADH + Pyruvate in the cytosol. L-lactate dehydrogenase (EC 1.1.1.27), encoded by ACR73173_1.
- Beta D glucose 6 phosphate <=> D-Fructose 6-phosphate in the cytosol. Glucose 6 phosphate isomerase (EC 5.3.1.9), encoded by ACR71086_1.
- ATP + D-Fructose 6-phosphate => ADP + D-Fructose 1,6-bisphosphate + H+ in the cytosol. Phosphofructokinase (EC 2.7.1.11), encoded by ACR71497_1 or ACR72671_1.
- D-Fructose 1,6-bisphosphate <=> Dihydroxyacetone phosphate + Glyceraldehyde 3-phosphate in the cytosol. Fructose-bisphosphate aldolase (EC 4.1.2.13), encoded by ACR72822_1.
- Dihydroxyacetone phosphate <=> Glyceraldehyde 3-phosphate in the cytosol. Triose-phosphate isomerase (EC 5.3.1.1), encoded by ACR72187_1.
- Glyceraldehyde 3-phosphate + NAD+ + Phosphate <=> 3-Phospho-D-glyceroyl phosphate + H+ + NADH in the cytosol. Glyceraldehyde-3-phosphate dehydrogenase (EC 1.2.1.59), encoded by ACR72189_1.
- 3-Phospho-D-glycerate + ATP <=> 3-Phospho-D-glyceroyl phosphate + ADP in the cytosol. Phosphoglycerate kinase (EC 2.7.2.3), encoded by ACR72187_1 or ACR72188_1.
- D-Fructose 1,6-bisphosphate + H2O => D-Fructose 6-phosphate + Phosphate in the cytosol. Fructose-bisphosphatase (EC 3.1.3.11), encoded by ACR73618_1.
- D-Glucose 6-phosphate <=> D-Fructose 6-phosphate in the cytosol. Glucose-6-phosphate isomerase (EC 5.3.1.9), encoded by ACR71086_1.
- D-Glycerate 2-phosphate <=> 3-Phospho-D-glycerate in the cytosol. Phosphoglycerate mutase (EC 5.4.2.12), encoded by ACR71325_1 or ACR71386_1 or ACR72186_1 or ACR73709_1.
- D-Glucose 6-phosphate + H2O => D-Glucose + Phosphate in the cytosol. Glucose-6-phosphate phosphatase (EC 3.1.3.9), encoded by ACR72221_1 or ACR73501_1.
- ATP + D-Glucose => ADP + D-Glucose 6-phosphate + H+ in the cytosol. Hexokinase (D-glucose:ATP) (EC 2.7.1.2), encoded by ACR71633_1 or ACR72980_1.
- Glycogen => Branching glycogen in the cytosol. 1,4-alpha-glucan branching enzyme (glycogen -> bglycogen) (EC 2.4.1.18), encoded by ACR71776_1 or ACR73026_1.
- Branching glycogen + Phosphate => D-Glucose 1-phosphate in the cytosol. Glycogen phosphorylase (EC 2.4.1.1), encoded by ACR71080_1 or ACR72703_1.
- ATP + D-Glucose 1-phosphate + H+ => ADPglucose + Diphosphate in the cytosol. Glucose-1-phosphate adenylyltransferase (EC 2.7.7.27), encoded by ACR71144_1 or ACR72906_1 or ACR72907_1.
- ADPglucose => ADP + Glycogen + H+ in the cytosol. Glycogen synthase (ADPGlc) (EC 2.4.1.21), encoded by ACR71163_1 or ACR72075_1.
- Glycogen + Phosphate => D-Glucose 1-phosphate in the cytosol. Glycogen phosphorylase, encoded by ACR71080_1 or ACR72703_1 or ACR73026_1.

Genes: ACR72482_1, ACR72390_1, ACR72822_1, ACR73618_1, ACR71086_1, ACR72221_1, ACR73501_1, ACR72189_1, ACR71776_1, ACR73026_1, ACR71080_1, ACR72703_1, ACR71163_1, ACR72075_1, ACR71144_1, ACR72906_1, ACR72907_1, ACR71633_1, ACR72980_1, ACR73173_1, ACR71497_1, ACR72671_1, ACR72187_1, ACR72188_1, ACR71325_1, ACR71386_1, ACR72186_1, ACR73709_1, ACR72133_1

Subsystem: Glycolysis / Gluconeogenesis